B_thetaiotaomicron_VPI5482 (cumbof/muODE): heptadecane biosynthesis
Organism: an organism or community that the file does not name
4 reactions and 1 gene.

1. myristate-[acyl-carrier-protein] ligase, EC 6.2.1.20
   ATP + ACP + Myristic acid -> H+ + AMP + PPi + Myristoyl-ACP  (cytosol)
   Genes: NC_004663_1_3641

2. laurate-[acyl-carrier-protein] ligase, EC 6.2.1.20
   ATP + ACP + ddca -> H+ + AMP + PPi + Dodecanoyl-ACP  (cytosol)
   Genes: NC_004663_1_3641

3. acyl-[acyl-carrier-protein] synthetase  (n-C10:0), EC 6.2.1.20
   ATP + ACP + Decanoate -> H+ + AMP + PPi + Decanoyl-ACP  (cytosol)
   Genes: NC_004663_1_3641

4. acyl-[acyl-carrier-protein] synthetase  (n-C8:0), EC 6.2.1.20
   ATP + ACP + octanoate -> H+ + AMP + PPi + Octanoyl-ACP  (cytosol)
   Genes: NC_004663_1_3641